# Two-component system - Pseudomonas aeruginosa NCGM 1900
KEGG pathway paeb02020
Organism: Pseudomonas aeruginosa NCGM 1900 (Prokaryotes > Bacteria > other Gammaproteobacteria > Pseudomonas)
Projected from a reference pathway through KEGG orthologs, so not all of it need apply to this organism.
Class: Environmental Information Processing > Signal transduction

Two-component signal transduction systems enable bacteria to sense, respond, and adapt to changes in their environment or in their intracellular state. Each two-component system consists of a sensor protein-histidine kinase (HK) and a response regulator (RR). In the prototypical two-component pathway, the sensor HK phosphorylates its own conserved His residue in response to a signal(s) in the environment. Subsequently, the phosphoryl group of HK is transferred onto a specific Asp residue on the RR. The activated RR can then effect changes in cellular physiology, often by regulating gene expression. Two-component pathways thus often enable cells to sense and respond to stimuli by inducing changes in transcription.

## Interactions and regulation (reference wiring, genes placed by orthology)
Key: -> activation, -| inhibition, => induced expression, =| repressed expression, --- binding, -+- dissociation, ..> indirect effect, -/- lost interaction, ... state change.
Orthophosphate is linked to phoR (relation type not given)
phoR -> phoB (phosphorylation)
phoB => phoA
Nitrate/Nitrite is linked to narX (relation type not given)
Potassium cation is linked to envZ (relation type not given)
envZ -> ompR (phosphorylation)
NCGM1900_1414 [phoP] => NCGM1900_0183 [phoN]
creC -> creB (phosphorylation)
cpxR => mucD
rsmA => lemA
lemA -> gacA (phosphorylation)
Copper is linked to cztS group (cztS, NCGM1900_3604 [cusS], NCGM1900_5147 [cusS], NCGM1900_5627 [cusS]) (relation type not given)
L-Noradrenaline/L-Adrenaline -> pmrB/NCGM1900_4050 [qseC]
pmrB/NCGM1900_4050 [qseC] -> pmrA (phosphorylation)
pmrA => fliC; fliA; motC/motA
Potassium cation -> kdpD
kdpD -> kdpE (phosphorylation)
kdpE => kdpA; kdpB; kdpC; kdpF
NCGM1900_2118 [pprA] -> NCGM1900_2121 [pprB] (phosphorylation)
NCGM1900_2121 [pprB] => csuC group (csuC, cupB3, cupC3, cupA3, csuD, NCGM1900_5358 [cupE], NCGM1900_5359 [cupE], NCGM1900_5360 [cupE], NCGM1900_5363 [cupE]); NCGM1900_2131 [flp]; cpaF2 group (cpaF2, NCGM1900_2130 [cpaB], NCGM1900_2129 [cpaC], NCGM1900_2128 [cpaE], NCGM1900_2126 [tadB], NCGM1900_2125 [tadC], NCGM1900_2124 [tadD], NCGM1900_2122 [tadG])
Nitrogen is linked to ntrB (relation type not given)
ntrB -> ntrC (phosphorylation)
ntrC => spuB group (spuB, glnA, NCGM1900_0293 [glnA], NCGM1900_2919 [glnA], NCGM1900_4447 [glnA], NCGM1900_5012 [glnA], NCGM1900_6367 [glnA], NCGM1900_6381 [glnA])
Succinate/(S)-Malate/L-Aspartate is linked to dctB/NCGM1900_5956 [dctB] (relation type not given)
pilS -> the complex of pilR + rpoN (phosphorylation)
kinB -> algB (phosphorylation)
algB => algD
L-Noradrenaline/L-Adrenaline is linked to pmrB/NCGM1900_4050 [qseC] (relation type not given)
the complex of pilJ + chpA + pilI -> pilG; pilH (phosphorylation)
the complex of cheA + aer group (aer, pctA, NCGM1900_2115 [mcp], NCGM1900_3945 [mcp]) + cheW -> cheY; cheB (phosphorylation)
cheB -| aer group (demethylation)
cheR -> aer group (methylation)
Colistin (INN)/Polymyxin B (INN) is linked to NCGM1900_4702 [parS] (relation type not given)
NCGM1900_4702 [parS] -> NCGM1900_4701 [parR] (phosphorylation)
NCGM1900_4701 [parR] =| opdB/NCGM1900_0182 [oprD]/NCGM1900_1757 [oprD]
NCGM1900_4701 [parR] => NCGM1900_4467 [mexX]; amrB
the complex of wspA + wspB/wspD + wspE -> wspR; wspF (phosphorylation)
wspF -| wspA (demethylation)
wspR is linked to 3',5'-Cyclic diGMP (relation type not given)
pilK -> pilJ (methylation)
Fe-enterobactin is linked to pirS/pfeS (relation type not given)
pirS/pfeS -> pirR/pfeR (phosphorylation)
pirR/pfeR => pirA/pfeA
wspC -> wspA (methylation)
algZ -> algR (phosphorylation)
algR => algD
fleQ => fleS
fleS -> fleR (phosphorylation)
rpoN => fleS
rpoN => NCGM1900_5235 [aauS]
L-Glutamate is linked to NCGM1900_5235 [aauS] (relation type not given)
flgM -| fliA

## Genes
sfcA (NCGM1900_2798): malate dehydrogenase [K00027; EC 1.1.1.38]
algD (NCGM1900_2744): GDP-mannose 6-dehydrogenase [K00066; EC 1.1.1.132]
narG (NCGM1900_1100): putative respiratory nitrate reductase alpha subunit [K00370; EC 1.7.5.1, 1.7.99.-]
narH (NCGM1900_1101): respiratory nitrate reductase beta subunit [K00371; EC 1.7.5.1, 1.7.99.-]
narI (NCGM1900_1103): respiratory nitrate reductase gamma chain [K00374; EC 1.7.5.1, 1.7.99.-]
ccoN (NCGM1900_0826): cbb3-type cytochrome c oxidase subunit [K00404; EC 7.1.1.9]
ccoN-2 (NCGM1900_4638): cbb3-type putative cytochrome c oxidase subunit [K00404; EC 7.1.1.9]
ccoN (NCGM1900_5020): cbb3-type putative cytochrome oxidase subunit [K00404; EC 7.1.1.9]
ccoN (NCGM1900_5024): cbb3-type cytochrome oxidase subunit [K00404; EC 7.1.1.9]
ccoO (NCGM1900_5021): cytochrome c oxidase cbb3-type subunit II [K00405]
ccoO (NCGM1900_5025): cytochrome c oxidase cbb3-type subunit II [K00405]
ccoP (NCGM1900_5023): cytochrome c oxidase cbb3-type subunit III [K00406]
ccoP (NCGM1900_5027): cytochrome c oxidase cbb3-type subunit III [K00406]
NCGM1900_2261: putative cytochrome c reductase iron-sulfur subunit [K00411; EC 7.1.1.8]
cioA (NCGM1900_1038): cyanide insensitive terminal oxidase [K00425; EC 7.1.1.7]
cioB (NCGM1900_1039): cyanide insensitive terminal oxidase [K00426; EC 7.1.1.7]
cheR (NCGM1900_0168): putative chemotaxis protein methyltransferase [K00575; EC 2.1.1.80]
cheR (NCGM1900_2927): putative chemotaxis protein methyltransferase [K00575; EC 2.1.1.80]
NCGM1900_1043: putative acyl-CoA thiolase [K00626; EC 2.3.1.9]
NCGM1900_3969: putative acyl-CoA thiolase [K00626; EC 2.3.1.9]
atoB (NCGM1900_4486): acetyl-CoA acetyltransferase [K00626; EC 2.3.1.9]
NCGM1900_4829: acetyl-CoA acetyltransferase [K00626; EC 2.3.1.9]
yfcY (NCGM1900_5521): acetyl-CoA acetyltransferase [K00626; EC 2.3.1.9]
glnD (NCGM1900_2618): PII uridylyl-transferase [K00990; EC 2.7.7.59]
phoA (NCGM1900_2985): alkaline phosphatase [K01077; EC 3.1.3.1]
NCGM1900_1062: hypothetical protein [K01113; EC 3.1.3.1]
glsA (NCGM1900_4936): glutaminase [K01425; EC 3.5.1.2]
kdpF (NCGM1900_4942): potassium-transporting ATPase KdpF subunit [K01545]
kdpA (NCGM1900_4941): potassium-transporting ATPase potassium-binding subunit [K01546]
kdpB (NCGM1900_4940): potassium-transporting ATPase, B chain [K01547; EC 7.2.2.6]
kdpC (NCGM1900_4939): potassium-transporting ATPase KdpC subunit [K01548]
NCGM1900_0293: putative glutamine synthetase [K01915; EC 6.3.1.2]
spuB (NCGM1900_0295): glutamine synthetase [K01915; EC 6.3.1.2]
NCGM1900_2919: putative glutamine synthetase [K01915; EC 6.3.1.2]
NCGM1900_4447: putative glutamine synthetase [K01915; EC 6.3.1.2]
NCGM1900_5012: putative glutamine synthetase [K01915; EC 6.3.1.2]
glnA (NCGM1900_5877): glutamine synthetase [K01915; EC 6.3.1.2]
NCGM1900_6367: putative glutamine synthetase [K01915; EC 6.3.1.2]
NCGM1900_6381: putative glutamine synthetase [K01915; EC 6.3.1.2]
NCGM1900_3975: hypothetical protein [K02040]
NCGM1900_6214: hypothetical protein [K02040]
NCGM1900_4485: hypothetical protein [K02106]
ctaA (NCGM1900_0104): heme A synthase, cytochrome oxidase biogenesis protein [K02259; EC 1.17.99.9]
NCGM1900_2130: putative pilus assembly protein [K02279]
NCGM1900_2129: putative type II secretion system protein [K02280]
NCGM1900_2128: hypothetical protein [K02282]
cpaF2 (NCGM1900_2127): putative type II secretion system protein [K02283; EC 7.4.2.8]
dnaA (NCGM1900_0001): chromosomal replication initiator protein [K02313]
flgM (NCGM1900_2924): negative regulator of flagellin synthesis FlgM [K02398]
fliA (NCGM1900_5129): RNA polymerase sigma factor FliA [K02405]
fliC (NCGM1900_1510): flagellin [K02406]
motC (NCGM1900_5124): flagellar motor protein [K02556]
motA (NCGM1900_5700): flagellar motor protein [K02556]
NCGM1900_2131: hypothetical protein [K02651]
pilG (NCGM1900_0415): twitching motility protein [K02657]
pilH (NCGM1900_0416): twitching motility protein [K02658]
pilI (NCGM1900_0417): twitching motility protein [K02659]
pilJ (NCGM1900_0418): twitching motility protein [K02660]
pilK (NCGM1900_0419): methyltransferase [K02661]
pilR (NCGM1900_2386): two-component system, NtrC family, response regulator PilR [K02667]
pilS (NCGM1900_2385): two-component sensor [K02668; EC 2.7.13.3]
rpoN (NCGM1900_2293): RNA polymerase sigma-54 factor [K03092]
NCGM1900_2115: putative chemotaxis transducer [K03406]
pctA (NCGM1900_2135): chemotactic transducer [K03406]
NCGM1900_3945: putative methyl-accepting chemotaxis transducer [K03406]
cheA (NCGM1900_0171): putative two-component sensor [K03407; EC 2.7.13.3]
cheA (NCGM1900_5126): putative two-component sensor [K03407; EC 2.7.13.3]
cheW (NCGM1900_0170): putative purine-binding chemotaxis protein [K03408]
cheB (NCGM1900_0166): chemotaxis-specific methylesterase [K03412; EC 3.1.1.61, 3.5.1.44]
cheB (NCGM1900_5125): chemotaxis-specific methylesterase [K03412; EC 3.1.1.61, 3.5.1.44]
cheY (NCGM1900_0172): two-component system, chemotaxis family, chemotaxis protein CheY [K03413]
cheY (NCGM1900_5128): two-component system, chemotaxis family, chemotaxis protein CheY [K03413]
rsmA (NCGM1900_1817): carbon storage regulator [K03563]
aer (NCGM1900_5017): aerotaxis receptor [K03776]
mucD (NCGM1900_2012): serine protease [K04771; EC 3.4.21.107]
ansB (NCGM1900_5234): glutaminase-asparaginase [K05597; EC 3.5.1.38]
chpA (NCGM1900_0420): chemosensory pili system protein ChpA (sensor histidine kinase/response regulator) [K06596]
chpC (NCGM1900_0422): chemosensory pili system protein ChpC [K06598]
NCGM1900_5064: putative transthyretin family protein [K07127; EC 3.5.2.17]
NCGM1900_0142: putative transmembrane sensor [K07165]
fiuR (NCGM1900_0483): putative transmembrane sensor [K07165]
fecR (NCGM1900_1072): putative transmembrane sensor [K07165]
NCGM1900_3774: Fe2+-dicitrate sensor [K07165]
NCGM1900_4063: transmembrane sensor [K07165]
csuC (NCGM1900_5361): putative pili assembly chaperone [K07346]
cupB3 (NCGM1900_0876): usher [K07347]
cupC3 (NCGM1900_1674): usher [K07347]
cupA3 (NCGM1900_4354): usher [K07347]
csuD (NCGM1900_5362): hypothetical protein [K07347]
phoR (NCGM1900_6206): two-component sensor [K07636; EC 2.7.13.3]
envZ (NCGM1900_5995): two-component sensor [K07638; EC 2.7.13.3]
NCGM1900_1435: two-component sensor [K07639; EC 2.7.13.3]
creC (NCGM1900_0474): sensory histidine kinase [K07641; EC 2.7.13.3]
NCGM1900_3604: putative two-component sensor [K07644; EC 2.7.13.3]
cztS (NCGM1900_4003): putative two-component sensor [K07644; EC 2.7.13.3]
NCGM1900_5147: putative two-component sensor [K07644; EC 2.7.13.3]
NCGM1900_5627: putative two-component sensor [K07644; EC 2.7.13.3]
NCGM1900_4050: two-component sensor [K07645; EC 2.7.13.3]
pmrB (NCGM1900_5511): two-component regulator system signal sensor kinase [K07645; EC 2.7.13.3]
kdpD (NCGM1900_4938): two-component sensor [K07646; EC 2.7.13.3]
NCGM1900_2022: two-component sensor [K07649; EC 2.7.13.3]
phoB (NCGM1900_6205): two-component system, OmpR family, phosphate regulon response regulator PhoB [K07657]
ompR (NCGM1900_5996): two-component system, OmpR family, phosphate regulon response regulator OmpR [K07659]
NCGM1900_1414: putative two-component response regulator [K07660]
cpxR (NCGM1900_3094): two-component system, OmpR family, response regulator CpxR [K07662]
creB (NCGM1900_0473): two-component system, OmpR family, catabolic regulation response regulator CreB [K07663]
pmrA (NCGM1900_5510): two-component response regulator [K07666]
kdpE (NCGM1900_4937): two-component system, OmpR family, KDP operon response regulator KdpE [K07667]
narX (NCGM1900_1096): two-component sensor [K07673; EC 2.7.13.3]
exaD (NCGM1900_4508): putative sensor kinase [K07675; EC 2.7.13.3]
lemA (NCGM1900_1790): sensor/response regulator hybrid [K07678; EC 2.7.13.3]
NCGM1900_1021: two-component sensor [K07679; EC 2.7.13.3]
NCGM1900_3934: putative sensor/response regulator hybrid [K07679; EC 2.7.13.3]
gacA (NCGM1900_3929): two-component system, NarL family, invasion response regulator UvrY [K07689]
ntrB (NCGM1900_5882): two-component sensor [K07708; EC 2.7.13.3]
ntrC (NCGM1900_5883): two-component system, NtrC family, nitrogen regulation response regulator GlnG [K07712]
cbrB (NCGM1900_5456): two-component system, NtrC family, response regulator HydG [K07713]
NCGM1900_3999: putative RND efflux transporter [K07788]
NCGM1900_4000: putative efflux transporter [K07789]
NCGM1900_2027: hypothetical protein [K07793]
NCGM1900_2026: hypothetical protein [K07794]
NCGM1900_2025: hypothetical protein [K07795]
NCGM1900_3998: putative RND efflux membrane fusion protein [K07799]
arnB (NCGM1900_2731): UDP-4-amino-4-deoxy-L-arabinose-oxoglutarate aminotransferase [K07806; EC 2.6.1.87]
algZ (NCGM1900_6061): alginate biosynthesis protein [K08082; EC 2.7.13.3]
algR (NCGM1900_6060): two-component system, LytTR family, response regulator AlgR [K08083]
NCGM1900_1198: hypothetical protein [K08641; EC 3.4.13.22]
nirM (NCGM1900_0529): cytochrome c [K08738]
NCGM1900_0183: putative acid phosphatase [K09474; EC 3.1.3.2]
ybeJ (NCGM1900_5229): putative binding protein component of ABC transporter [K10001]
gltK (NCGM1900_5231): putative permease of ABC transporter [K10002]
gltJ (NCGM1900_5230): putative permease of ABC transporter [K10003]
gltL (NCGM1900_5232): putative ATP-binding component of ABC transporter [K10004; EC 7.4.2.1]
NCGM1900_5956: two-component sensor [K10125; EC 2.7.13.3]
dctB (NCGM1900_6371): putative two-component sensor [K10125; EC 2.7.13.3]
NCGM1900_0270: putative transcriptional regulator [K10914]
vfr (NCGM1900_0652): cAMP-regulatory protein [K10914]
NCGM1900_3596: putative transcriptional regulator [K10914]
fleQ (NCGM1900_1504): transcriptional regulator [K10941]
fleS (NCGM1900_1503): two-component sensor [K10942; EC 2.7.13.3]
fleR (NCGM1900_1502): two-component system, response regulator FlrC [K10943]
dctA (NCGM1900_0111): C4-dicarboxylate transporter [K11103]
dctA (NCGM1900_1401): C4-dicarboxylate transporter [K11103]
kinB (NCGM1900_6343): putative two-component sensor [K11383; EC 2.7.13.3]
algB (NCGM1900_6342): two-component system, NtrC family, response regulator AlgB [K11384]
wspR (NCGM1900_2574): two-component response regulator [K11444; EC 2.7.7.65]
NCGM1900_1201: hypothetical protein [K11688]
dctP (NCGM1900_1838): C4-dicarboxylate-binding periplasmic protein [K11688]
dctP (NCGM1900_2460): putative c4-dicarboxylate-binding protein [K11688]
NCGM1900_5958: C4-dicarboxylate-binding protein [K11688]
NCGM1900_1200: hypothetical protein [K11689]
dctQ (NCGM1900_1837): C4-dicarboxylate transporter [K11689]
NCGM1900_5959: dicarboxylate transporter [K11689]
NCGM1900_1199: putative transporter [K11690]
dctM (NCGM1900_1836): C4-dicarboxylate transporter [K11690]
NCGM1900_5960: C4-dicarboxylate transporter [K11690]
ompK (NCGM1900_0813): putative outer membrane protein precursor [K12340]
NCGM1900_2433: putative outer membrane protein [K12340]
ompH (NCGM1900_5722): putative outer membrane efflux protein precursor [K12340]
NCGM1900_2126: hypothetical protein [K12510]
NCGM1900_2125: hypothetical protein [K12511]
rhlI (NCGM1900_2792): autoinducer synthesis protein [K13061; EC 2.3.1.184]
wspC (NCGM1900_2570): chemotaxis protein methyltransferase WspC [K13486]
wspA (NCGM1900_2568): methyl-accepting chemotaxis protein WspA [K13487]
wspB (NCGM1900_2569): chemotaxis-related protein WspB [K13488]
wspD (NCGM1900_2571): chemotaxis-related protein WspD [K13489]
wspE (NCGM1900_2572): two-component system, chemotaxis family, sensor histidine kinase and response regulator WspE [K13490]
wspF (NCGM1900_2573): chemotaxis-specific methylesterase [K13491; EC 3.1.1.61]
NCGM1900_1799: hypothetical protein [K14205; EC 2.3.2.3]
NCGM1900_2326: putative two-component sensor [K15011; EC 2.7.13.3]
NCGM1900_5235: putative two-component sensor [K17060; EC 2.7.13.3]
NCGM1900_4702: putative two-component sensor [K18072; EC 2.7.13.3]
NCGM1900_4701: putative two-component response regulator [K18073]
NCGM1900_0182: putative porin [K18093; EC 3.4.21.-]
NCGM1900_1757: OprD-like protein [K18093; EC 3.4.21.-]
opdB (NCGM1900_3798): putative porin [K18093; EC 3.4.21.-]
NCGM1900_4467: periplasmic multidrug efflux lipoprotein [K18094]
amrB (NCGM1900_4468): multidrug efflux protein [K18095]
pirS (NCGM1900_1788): two-component sensor [K19609; EC 2.7.13.3]
pfeS (NCGM1900_3811): two-component sensor [K19609; EC 2.7.13.3]
pirR (NCGM1900_1789): two-component system, OmpR family, response regulator PfeR [K19610]
pfeR (NCGM1900_3812): two-component system, OmpR family, response regulator PfeR [K19610]
pirA (NCGM1900_1787): outer membrane receptor [K19611]
pfeA (NCGM1900_3810): outer membrane receptor [K19611]
NCGM1900_3493: putative sensor/response regulator hybrid [K20973; EC 2.7.13.3]
NCGM1900_4963: putative sensor/response regulator hybrid [K20974; EC 2.7.13.3]
NCGM1900_4512: putative two-component sensor [K20975; EC 2.7.13.3]
ptpA (NCGM1900_3328): phosphotyrosine protein phosphatase [K25307; EC 3.1.3.48]
NCGM1900_2118: putative two-component sensor [K27076; EC 2.7.13.3]
NCGM1900_2121: two-component system, NarL family, response regulator PprB [K27077]
NCGM1900_5358: hypothetical protein [K27078]
NCGM1900_5359: hypothetical protein [K27078]
NCGM1900_5360: hypothetical protein [K27078]
NCGM1900_5363: hypothetical protein [K27078]
NCGM1900_2124: putative pilus assembly protein [K27079]
NCGM1900_2122: hypothetical protein [K27080]
